KBase model GCF_000175215.2: Purine metabolism
Organism: Asticcacaulis excentricus CB 48
44 reactions and 36 genes.
The model file names no subsystems; reactions are grouped by the subsystem or pathway that their identifiers have in BiGG, VMH, KEGG or MetaCyc, so a group may be only a fragment of its pathway.

- H2O + Guanosine 3',5'-bis(diphosphate) -> PPi + GDP in the cytosol. guanosine-3',5'-bis(diphosphate) 3'-diphosphohydrolase (EC 3.1.7.2), encoded by ASTEX_RS14740.
- ATP + AMP + H+ <-> 2 ADP in the cytosol. ATP:AMP phosphotransferase (EC 2.7.4.3), encoded by ASTEX_RS04770.
- H2O + AMP <-> ribose-5-phosphate + Adenine in the cytosol. AMP phosphoribohydrolase (EC 3.2.2.4), encoded by ASTEX_RS01755.
- H2O + Adenosine <-> D-Ribose + Adenine in the cytosol. Adenosine ribohydrolase (EC 3.2.2.1, 3.2.2.7, 3.2.2.8), encoded by ASTEX_RS06575 and ASTEX_RS07100.
- H2O + Xanthosine <-> D-Ribose + XAN in the cytosol. Xanthosine ribohydrolase (EC 3.2.2.1, 3.2.2.8), encoded by ASTEX_RS06575 and ASTEX_RS07100.
- H2O + Inosine <-> D-Ribose + HYXN in the cytosol. Inosine ribohydrolase (EC 3.2.2.1, 3.2.2.2, 3.2.2.8), encoded by ASTEX_RS07100 and ASTEX_RS06575.
- H2O + Guanosine <-> D-Ribose + Guanine in the cytosol. Guanosine ribohydrolase (EC 3.2.2.1, 3.2.2.8), encoded by ASTEX_RS06575 and ASTEX_RS07100.
- PRPP + Guanine -> PPi + H+ + GMP in the cytosol. GMP:diphosphate 5-phospho-alpha-D-ribosyltransferase (EC 2.4.2.22, 2.4.2.7, 2.4.2.8), encoded by ASTEX_RS16210.
- ATP + H+ + GMP <-> ADP + GDP in the cytosol. ATP:GMP phosphotransferase (EC 2.7.4.8), encoded by ASTEX_RS13840.
- H2O + H+ + Guanine -> NH3 + XAN in the cytosol. Guanine aminohydrolase (EC 3.5.4.3), encoded by ASTEX_RS12550.
- H2O + NAD + HYXN <-> NADH + H+ + XAN in the cytosol. hypoxanthine:NAD+ oxidoreductase (EC 1.17.1.4), encoded by ASTEX_RS12535 or ASTEX_RS12530 or ASTEX_RS12530.
- H2O + NAD + XAN -> NADH + H+ + Urate in the cytosol. xanthine:NAD+ oxidoreductase (EC 1.1.1.204, 1.17.1.4), encoded by ASTEX_RS12535 and ASTEX_RS12530.
- PRPP + XAN -> PPi + H+ + XMP in the cytosol. XMP:pyrophosphate phosphoribosyltransferase (EC 2.4.2.22, 2.4.2.8), encoded by ASTEX_RS16210.
- H2O + ATP + L-Glutamine + XMP -> PPi + AMP + L-Glutamate + 3 H+ + GMP in the cytosol. Xanthosine-5'-phosphate:L-glutamine amido-ligase (AMP-forming) (EC 6.3.5.2), encoded by ASTEX_RS13145.
- H2O + NAD + IMP <-> NADH + H+ + XMP in the cytosol. IMP:NAD+ oxidoreductase (EC 1.1.1.205), encoded by ASTEX_RS02595 and ASTEX_RS13130.
- PRPP + HYXN -> PPi + H+ + IMP in the cytosol. IMP:diphosphate phospho-D-ribosyltransferase (EC 2.4.2.8), encoded by ASTEX_RS16210.
- GTP + L-Aspartate + IMP -> Phosphate + GDP + 2 H+ + Adenylosuccinate in the cytosol. IMP:L-aspartate ligase (GDP-forming) (EC 6.3.4.4), encoded by ASTEX_RS08800.
- Adenylosuccinate <-> AMP + Fumarate in the cytosol. N6-(1,2-dicarboxyethyl)AMP AMP-lyase (fumarate-forming) (EC 4.3.2.2), encoded by ASTEX_RS15210.
- SAICAR <-> H+ + Fumarate + AICAR in the cytosol. 1-(5'-Phosphoribosyl)-5-amino-4-(N-succinocarboxamide)-imidazole AMP-lyase (EC 4.3.2.2), encoded by ASTEX_RS15210.
- 10-Formyltetrahydrofolate + AICAR <-> Tetrahydrofolate + FAICAR in the cytosol. 10-Formyltetrahydrofolate:5'-phosphoribosyl-5-amino-4-imidazolecarboxamide formyltransferase (EC 2.1.2.3), encoded by ASTEX_RS00090.
- 10-Formyltetrahydrofolate + GAR <-> H+ + Tetrahydrofolate + N-Formyl-GAR in the cytosol. 10-Formyltetrahydrofolate:5'-phosphoribosylglycinamide formyltransferase (EC 2.1.2.2), encoded by ASTEX_RS14995.
- H2O + ATP + L-Glutamine + N-Formyl-GAR -> ADP + Phosphate + L-Glutamate + H+ + 5'-Phosphoribosylformylglycinamidine in the cytosol. 5'-Phosphoribosylformylglycinamide:L-glutamine amido-ligase (ADP-forming) (EC 6.3.5.3), encoded by ASTEX_RS15240 and ASTEX_RS15235 and ASTEX_RS15250.
- ATP + 5'-Phosphoribosylformylglycinamidine <-> ADP + Phosphate + H+ + AIR in the cytosol. 2-(Formamido)-N1-(5-phosphoribosyl)acetamidine cyclo-ligase (ADP-forming) (EC 6.3.3.1), encoded by ASTEX_RS15000.
- H2O + IMP <-> FAICAR in the cytosol. IMP 1,2-hydrolase (decyclizing) (EC 2.1.2.3, 3.5.4.10), encoded by ASTEX_RS00090.
- H+ + 5'-Phosphoribosyl-4-carboxy-5-aminoimidazole -> CO2 + AIR in the cytosol. 1-(5-Phospho-D-ribosyl)-5-amino-4-imidazolecarboxylate carboxy-lyase (EC 4.1.1.21), encoded by (ASTEX_RS12580 and ASTEX_RS12585) or ASTEX_RS12585 or ASTEX_RS12580.
- 5-Hydroxy-2-oxo-4-ureido-2,5-dihydro-1H-imidazole-5-carboxylate -> CO2 + (R)-Allantoin in the cytosol. rxn04457, no gene assigned.
- H2O + L-Glutamine + PRPP -> PPi + L-Glutamate + H+ + 5-Phosphoribosylamine in the cytosol. 5-phosphoribosylamine:diphosphate phospho-alpha-D-ribosyltransferase (glutamate-amidating) (EC 2.4.2.14), encoded by ASTEX_RS13360.
- ATP + Glycine + 5-Phosphoribosylamine -> ADP + Phosphate + H+ + GAR in the cytosol. 5-Phospho-D-ribosylamine:glycine ligase (ADP-forming) (EC 6.3.4.13), encoded by ASTEX_RS17435.
- ATP + GDP <-> ADP + GTP in the cytosol. ATP:GDP phosphotransferase (EC 2.7.4.6), encoded by ASTEX_RS15010.
- ATP + H+ + dGMP <-> ADP + dGDP in the cytosol. ATP:(d)GMP phosphotransferase (EC 2.7.4.12, 2.7.4.8), encoded by ASTEX_RS13840.
- ATP + dGDP <-> ADP + dGTP in the cytosol. ATP:dGDP phosphotransferase (EC 2.7.4.6), encoded by ASTEX_RS15010.
- ATP + L-Aspartate + 5'-Phosphoribosyl-4-carboxy-5-aminoimidazole -> ADP + Phosphate + H+ + SAICAR in the cytosol. 1-(5-Phosphoribosyl)-5-amino-4-carboxyimidazole:L-aspartate ligase (ADP-forming) (EC 6.3.2.6), encoded by ASTEX_RS15230.
- ATP + IDP <-> ADP + ITP in the cytosol. ATP:IDP phosphotransferase (EC 2.7.4.6), encoded by ASTEX_RS15010.
- H2O + ADPribose -> AMP + 2 H+ + ribose-5-phosphate in the cytosol. ADPribose ribophosphohydrolase (EC 3.6.1.-, 3.6.1.13, 3.6.1.21), encoded by ASTEX_RS19380 and ASTEX_RS15085 and ASTEX_RS09115.
- ADP + trdrd -> H2O + dADP + trdox in the cytosol. 2'-Deoxyadenosine 5'-diphosphate:oxidized-thioredoxin 2'-oxidoreductase (EC 1.17.4.1), encoded by ASTEX_RS02130 or ASTEX_RS01405.
- ATP + H+ + dAMP <-> ADP + dADP in the cytosol. ATP:dAMP phosphotransferase (EC 2.7.4.11, 2.7.4.3), encoded by ASTEX_RS04770.
- ATP + dADP <-> ADP + dATP in the cytosol. ATP:dADP phosphotransferase (EC 2.7.4.6), encoded by ASTEX_RS15010.
- ATP + Sulfate <-> PPi + APS in the cytosol. ATP:sulfate adenylyltransferase (EC 2.7.7.4), encoded by ASTEX_RS11290 or ASTEX_RS11285.
- ATP + APS <-> ADP + 3-phosphoadenylylsulfate + H+ in the cytosol. ATP:adenylylsulfate 3'-phosphotransferase (EC 2.7.1.25), encoded by ASTEX_RS11285.
- ATP + GTP <-> AMP + 2 H+ + Guanosine 5'-triphosphate,3'-diphosphate in the cytosol. ATP:GTP 3'-diphosphotransferase (EC 2.7.6.5), encoded by ASTEX_RS14740.
- ATP -> PPi + H+ + cAMP in the cytosol. ATP diphosphate-lyase (cyclizing; 3',5'-cyclic-AMP-forming) (EC 4.6.1.1), encoded by ASTEX_RS10230 or ASTEX_RS10230.
- GDP + trdrd -> H2O + dGDP + trdox in the cytosol. 2'-Deoxyguanosine 5'-diphosphate:oxidized-thioredoxin 2'-oxidoreductase (EC 1.17.4.1), encoded by ASTEX_RS02130 or ASTEX_RS01405.
- H2O + H+ + Deoxyadenosine -> NH3 + Deoxyinosine in the cytosol. Deoxyadenosine aminohydrolase (EC 3.5.4.4), encoded by ASTEX_RS12545.
- H2O + H+ + Adenosine -> NH3 + Inosine in the cytosol. Adenosine aminohydrolase (EC 3.5.4.4), encoded by ASTEX_RS12545.